Pathway: Selenocompound metabolism - Streptococcus equi subsp. zooepidemicus CY
KEGG pathway sequ00450
Organism: Streptococcus equi subsp. zooepidemicus CY (Prokaryotes > Bacteria > Bacilli > Streptococcus)
Genes are placed on KEGG's reference pathway by orthology. The organism may not use every step.
Class: Metabolism > Metabolism of other amino acids

Reactions:
  L-Selenocysteine => L-Alanine + Hydrogen selenide. L-Selenocysteine + Reduced acceptor <=> Hydrogen selenide + L-Alanine + Acceptor (R03599, EC 4.4.1.16). Catalysed by cysteine desulfurase / selenocysteine lyase: Q426_00300.
  L-Selenomethionine => Selenomethionyl-tRNA(Met). ATP + L-Selenomethionine + tRNA(Met) <=> AMP + Diphosphate + Selenomethionyl-tRNA(Met) (R04773, EC 6.1.1.10). Catalysed by methionyl-tRNA synthetase: Q426_06705.
  Selenite => Hydrogen selenide. Hydrogen selenide + 3 NADP+ + 3 H2O <=> Selenite + 3 NADPH + 5 H+ (R03596, EC 1.8.1.9). Catalysed by thioredoxin reductase (NADPH): Q426_00970.
  Methylselenic acid => Methaneselenol. 2 NADPH + 2 H+ + Methylselenic acid <=> 2 NADP+ + 2 H2O + Methaneselenol (R09372, EC 1.8.1.9). Catalysed by thioredoxin reductase (NADPH): Q426_00970.
